Nucleotide interconversion in Enterococcus faecalis B4568
Subsystem of AGORA2 Enterococcus faecalis B4568, a genome-scale metabolic model of Enterococcus faecalis B4568, version 2.01. It holds 71 reactions and 37 genes.

1. 2,3-Cyclic UMP 3-nucleotidohydrolase (23PDE2), EC 3.1.4.16
   2,3-cyclic UMP(1-) + H2O -> 3-UMP(2-) + H+  (cytosol)
   Genes: SQK_RS18065 or SQK_RS04460

2. 2,3-Cyclic CMP 3-nucleotidohydrolase (23PDE4), EC 3.1.4.16
   2,3-Cyclic CMP + H2O -> 3-cmp + H+  (cytosol)
   Genes: SQK_RS18065 or SQK_RS04460

3. 2,3-Cyclic AMP 3-nucleotidohydrolase (23PDE7), EC 3.1.4.16
   2,3-Cyclic AMP + H2O -> 3-AMP(2-) + H+  (cytosol)
   Genes: SQK_RS04460 or SQK_RS18065

4. 2,3-Cyclic GMP 3-nucleotidohydrolase (23PDE9), EC 3.1.4.16
   2,3-Cyclic GMP + H2O -> 3-GMP + H+  (cytosol)
   Genes: SQK_RS04460 or SQK_RS18065

5. Adenylate Kinase (ADK1), EC 2.7.4.3
   AMP + ATP <-> 2 ADP  (cytosol)
   Genes: 1157407.3.220_17.peg

6. adenylate kinase (Inorganic triphosphate) (ADK2), EC 2.7.4.3
   AMP + triphosphate(5-) <-> ADP + Diphosphate  (cytosol)
   Genes: SQK_RS05025

7. Adentylate Kinase (GTP) (ADK3), EC 2.7.4.10, 2.7.4.4
   AMP + GTP <-> ADP + GDP  (cytosol)
   Genes: 1157407.3.220_17.peg

8. Adenylate Cyclase (ADNCYC), EC 4.6.1.1
   ATP -> 3,5-cyclic AMP(1-) + Diphosphate  (cytosol)
   Genes: SQK_RS16990 or SQK_RS16990

9. ADPribose Diphosphatase (ADPRDP), EC 3.6.1.13
   ADPribose + H2O -> AMP + 2 H+ + alpha-D-Ribose 5-phosphate  (cytosol)
   Genes: SQK_RS17105

10. 3, 5-Bisphosphate Nucleotidase (BPNT), EC 3.1.3.7, 3.1.3.97
   H2O + adenosine 3,5-bismonophosphate(4-) -> AMP + phosphate  (cytosol)

11. ATPcytidine 5-Phosphotransferase (CYTDK1), EC 2.7.1.213, 2.7.1.48
   ATP + Cytidine -> ADP + CMP + H+  (cytosol)
   Genes: SQK_RS08500

12. cytidine kinase (GTP) (CYTDK2), EC 2.7.1.213, 2.7.1.48
   Cytidine + GTP -> CMP + GDP + H+  (cytosol)
   Genes: SQK_RS08500

13. Cytidylate Kinase (CMP) (CYTK1), EC 2.7.4.14, 2.7.4.25
   ATP + CMP <-> ADP + CDP  (cytosol)
   Genes: SQK_RS12070

14. adenylate kinase (CTP) (ADK5)
   AMP + CTP <-> ADP + CDP  (cytosol)
   Genes: 1157407.3.220_17.peg

15. Nucleoside-Diphosphate Kinase (ATP:CDP) (NDPK3), EC 2.7.4.6
   ATP + CDP <-> ADP + CTP  (cytosol)
   Genes: SQK_RS09510

16. ribonucleoside-triphosphate reductase (CTP) (RNTR3), EC 1.17.4.2
   CTP + Reduced thioredoxin -> dCTP + H2O + Oxidized thioredoxin  (cytosol)
   Genes: SQK_RS17355

17. adenylate kinase (dCTP) (ADK8)
   AMP + dCTP <-> ADP + dCDP  (cytosol)
   Genes: 1157407.3.220_17.peg

18. Cytidylate Kinase (dCMP) (CYTK2), EC 2.7.4.13, 2.7.4.14, 2.7.4.25
   ATP + dCMP <-> ADP + dCDP  (cytosol)
   Genes: SQK_RS12070

19. Nucleoside-Diphosphate Kinase (ATP:dCDP) (NDPK7), EC 2.7.4.6
   ATP + dCDP <-> ADP + dCTP  (cytosol)
   Genes: SQK_RS09510

20. Ribonucleoside-Diphosphate Reductase (CDP) (RNDR3), EC 1.17.4.1
   CDP + Reduced thioredoxin -> dCDP + H2O + Oxidized thioredoxin  (cytosol)
   Genes: SQK_RS06495 and (SQK_RS11805 or SQK_RS06500) and SQK_RS06490

21. Deoxyuridine Kinase (ATP:Deoxyuridine) (DURIK1), EC 2.7.1.145, 2.7.1.21
   ATP + Deoxyuridine -> ADP + dUMP + H+  (cytosol)
   Genes: SQK_RS16450

22. Thymidylate Synthase (TMDS), EC 2.1.1.45
   dUMP + 5,10-Methylenetetrahydrofolate -> 7,8-Dihydrofolate + dTMP  (cytosol)
   Genes: 1157407.3.1544_20.peg or 1157407.3.3194_20.peg

23. DTMP Kinase (DTMPK), EC 2.7.4.12, 2.7.4.13, 2.7.4.9
   ATP + dTMP -> ADP + dTDP  (cytosol)
   Genes: SQK_RS17405

24. adenylate kinase (dTTP) (ADK10)
   AMP + dTTP <-> ADP + dTDP  (cytosol)
   Genes: 1157407.3.220_17.peg

25. Nucleoside-Diphosphate Kinase (ATP:dTDP) (NDPK4), EC 2.7.4.6
   ATP + dTDP <-> ADP + dTTP  (cytosol)
   Genes: SQK_RS09510

26. Deoxyuridine Phosphorylase (DURIPP), EC 2.4.2.1, 2.4.2.2, 2.4.2.3, 2.4.2.4
   Deoxyuridine + phosphate <-> 2-Deoxy-D-ribose 1-phosphate + uracil  (cytosol)
   Genes: (SQK_RS04840 or SQK_RS04835) or SQK_RS04785

27. Inosine hydrolase (INSH), EC 3.2.2.8
   H2O + Inosine -> Hypoxanthine + D-ribose  (cytosol)
   Genes: SQK_RS13830

28. hypoxanthine dehydrogenase (HXAND), EC 1.17.1.4
   H2O + Hypoxanthine + NAD+ -> H+ + NADH + Xanthine  (cytosol)
   Genes: SQK_RS16520 or SQK_RS16520

29. Purine-Nucleoside Phosphorylase (Xanthosine) (PUNP7), EC 2.4.2.-, 2.4.2.1
   phosphate + xanthosine <-> alpha-D-Ribose 1-phosphate + Xanthine  (cytosol)
   Genes: SQK_RS04840 or SQK_RS04835

30. Purine-Nucleoside Phosphorylase (Adenosine) (PUNP1), EC 2.4.2.1
   Adenosine + phosphate <-> Adenine + alpha-D-Ribose 1-phosphate  (cytosol)
   Genes: SQK_RS04840 or SQK_RS04835

31. adenine deaminase (ADD), EC 3.5.4.2
   Adenine + H2O + H+ -> Hypoxanthine + Ammonium  (cytosol)
   Genes: SQK_RS10495

32. Nucleoside-Diphosphate Kinase (ATP:GDP) (NDPK1), EC 2.7.4.6
   ATP + GDP <-> ADP + GTP  (cytosol)
   Genes: SQK_RS09510

33. Nucleoside-Diphosphate Kinase (ATP:UDP) (NDPK2), EC 2.7.4.6
   ATP + UDP <-> ADP + UTP  (cytosol)
   Genes: 1157407.3.1024_16.peg

34. CTP Synthase (NH3) (CTPS1), EC 6.3.4.2
   ATP + Ammonium + UTP -> ADP + CTP + 2 H+ + phosphate  (cytosol)
   Genes: SQK_RS10130

35. UTPcytidine 5-phosphotransferase (CYTDK4), EC 2.7.1.48
   Cytidine + UTP -> CMP + H+ + UDP  (cytosol)
   Genes: SQK_RS08500

36. ribonucleoside-triphosphate reductase (UTP) (RNTR4), EC 1.17.4.2
   Reduced thioredoxin + UTP -> dUTP + H2O + Oxidized thioredoxin  (cytosol)
   Genes: SQK_RS17355

37. adenylate kinase (dUTP) (ADK11)
   AMP + dUTP <-> ADP + dUDP  (cytosol)
   Genes: 1157407.3.220_17.peg

38. Nucleoside-Diphosphate Kinase (ATP:dUDP) (NDPK6), EC 2.7.4.6
   ATP + dUDP <-> ADP + dUTP  (cytosol)
   Genes: SQK_RS09510

39. Uridine triphosphate:AMP phosphotransferase (UTPATPT), EC 2.7.4.10
   AMP + UTP <-> ADP + UDP  (cytosol)
   Genes: 1157407.3.220_17.peg

40. 5-Nucleotidase (AMP) (NTD7), EC 3.1.3.5
   AMP + H2O -> Adenosine + phosphate  (cytosol)
   Genes: SQK_RS04460

41. Ribonucleoside-Diphosphate Reductase (ADP) (RNDR1), EC 1.17.4.1
   ADP + Reduced thioredoxin -> dADP + H2O + Oxidized thioredoxin  (cytosol)
   Genes: SQK_RS06490 and SQK_RS06495 and (SQK_RS06500 or SQK_RS11805)

42. adenylate kinase (dATP) (ADK7)
   AMP + dATP <-> ADP + dADP  (cytosol)
   Genes: 1157407.3.220_17.peg

43. guanylate kinase (GMPdATP) (GK2), EC 2.7.4.8
   dATP + GMP <-> dADP + GDP  (cytosol)
   Genes: SQK_RS16640 or SQK_RS19590

44. Nucleoside-Diphosphate Kinase (ATP:dADP) (NDPK8), EC 2.7.4.6
   ATP + dADP <-> ADP + dATP  (cytosol)
   Genes: SQK_RS09510

45. ATP:AMP Phosphotransferase Ec:2.7.4.11 (r0345)
   ATP + dAMP(2-) <-> ADP + dADP  (cytosol)
   Genes: SQK_RS05025

46. Ribonucleoside-Diphosphate Reductase (GDP) (RNDR2), EC 1.17.4.1
   GDP + Reduced thioredoxin -> dGDP + H2O + Oxidized thioredoxin  (cytosol)
   Genes: SQK_RS06490 and (SQK_RS11805 or SQK_RS06500) and SQK_RS06495

47. adenylate kinase (dGTP) (ADK9)
   AMP + dGTP <-> ADP + dGDP  (cytosol)
   Genes: 1157407.3.220_17.peg

48. Deoxyguanylate Kinase (dGMP:ATP) (DGK1), EC 2.7.4.12, 2.7.4.13, 2.7.4.8
   ATP + dGMP <-> ADP + dGDP  (cytosol)
   Genes: SQK_RS16640 or SQK_RS19590

49. Nucleoside-Diphosphate Kinase (ATP:dGDP) (NDPK5), EC 2.7.4.6
   ATP + dGDP <-> ADP + dGTP  (cytosol)
   Genes: SQK_RS09510

50. Ribonucleoside-Diphosphate Reductase (UDP) (RNDR4), EC 1.17.4.1
   Reduced thioredoxin + UDP -> dUDP + H2O + Oxidized thioredoxin  (cytosol)
   Genes: SQK_RS06490 and SQK_RS06495 and (SQK_RS06500 or SQK_RS11805)

51. ribonucleoside-triphosphate reductase (ATP) (RNTR1), EC 1.17.4.2
   ATP + Reduced thioredoxin -> dATP + H2O + Oxidized thioredoxin  (cytosol)
   Genes: SQK_RS17355

52. ribonucleoside-triphosphate reductase (GTP) (RNTR2), EC 1.17.4.2
   GTP + Reduced thioredoxin -> dGTP + H2O + Oxidized thioredoxin  (cytosol)
   Genes: SQK_RS17355

53. Sulfate Adenylyltransferase (SADT), EC 2.7.7.4
   ATP + H+ + sulfate -> 5-adenylyl sulfate(2-) + Diphosphate  (cytosol)
   Genes: 1157407.3.1306_11.peg

54. Thymidine Kinase (ATP:Thymidine) (TMDK1), EC 2.7.1.145, 2.7.1.21
   ATP + Thymidine -> ADP + dTMP + H+  (cytosol)
   Genes: SQK_RS16450

55. uridylate kinase (UMP) (URIDK1), EC 2.7.4.22
   ATP + UMP -> ADP + UDP  (cytosol)
   Genes: 1157407.3.2263_15.peg

56. Adenylosuccinate Synthase (ADSS), EC 6.3.4.4
   L-aspartate + GTP + IMP -> N6-(1,2-Dicarboxyethyl)-AMP + GDP + 2 H+ + phosphate  (cytosol)
   Genes: 1157407.3.59.peg

57. ITPcytidine 5-phosphotransferase (CYTDK3), EC 2.7.4.14
   Cytidine + ITP(3-) -> CMP + H+ + IDP(3-)  (cytosol)
   Genes: SQK_RS12070

58. Nucleoside-Diphosphate Kinase (ATP:IDP) (NDPK9), EC 2.7.4.6
   ATP + IDP(3-) <-> ADP + ITP(3-)  (cytosol)
   Genes: SQK_RS09510

59. Deoxyadenosine Deaminase (DADA), EC 3.5.4.4
   2-deoxyadenosine + H2O + H+ -> Deoxyinosine + Ammonium  (cytosol)
   Genes: SQK_RS04775

60. Deoxyadenosine Kinase (DADNK), EC 2.7.1.145, 2.7.1.74, 2.7.1.76
   ATP + 2-deoxyadenosine -> ADP + dAMP(2-) + H+  (cytosol)
   Genes: SQK_RS08110 and SQK_RS08110

61. 5-Nucleotidase (dAMP) (NTD6), EC 3.1.3.5, 3.1.3.89
   dAMP(2-) + H2O -> 2-deoxyadenosine + phosphate  (cytosol)
   Genes: SQK_RS04460

62. Guanylate Kinase (GMP:ATP) (GK1), EC 2.7.4.8
   ATP + GMP <-> ADP + GDP  (cytosol)
   Genes: SQK_RS16640 or SQK_RS19590

63. GMP Reductase (GMPR), EC 1.7.1.7
   GMP + 2 H+ + NADPH -> IMP + NADP+ + Ammonium  (cytosol)
   Genes: 1157407.3.2292.peg

64. IMP Dehydrogenase (IMPD), EC 1.1.1.205
   H2O + IMP + NAD+ -> H+ + NADH + Xanthosine 5-phosphate  (cytosol)
   Genes: 1157407.3.164_19.peg or 1157407.3.1886_19.peg

65. GMP Synthase (GMPS2), EC 6.3.5.2
   ATP + L-glutamine + H2O + Xanthosine 5-phosphate -> AMP + L-glutamate + GMP + 2 H+ + Diphosphate  (cytosol)
   Genes: 1157407.3.4_17.peg

66. 5-Nucleotidase (GMP) (NTD9), EC 3.1.3.5
   GMP + H2O -> Guanosine + phosphate  (cytosol)
   Genes: SQK_RS04460

67. Guanosine ribohydrolase (GNNUC), EC 3.2.2.1
   Guanosine + H2O -> Guanine + D-ribose  (cytosol)
   Genes: SQK_RS13830

68. 5-Nucleotidase (XMP) (NTD10), EC 3.1.3.5
   H2O + Xanthosine 5-phosphate -> phosphate + xanthosine  (cytosol)
   Genes: SQK_RS04460

69. Xanthosine hydrolase (XTSNH), EC 3.2.2.8
   H2O + xanthosine -> D-ribose + Xanthine  (cytosol)
   Genes: SQK_RS13830

70. 5-Nucleotidase (dGMP) (NTD8), EC 3.1.3.5, 3.1.3.89
   dGMP + H2O -> Deoxyguanosine + phosphate  (cytosol)
   Genes: SQK_RS04460

71. ATP:Deoxyguanosine 5-Phosphotransferase (r0456), EC 2.7.1.113
   ATP + Deoxyguanosine -> ADP + dGMP + H+  (cytosol)
   Genes: SQK_RS08110 and SQK_RS08110